Biosynthesis of nucleotide sugars - Corallococcus macrosporus DSM 14697
KEGG pathway mmas01250
Organism: Corallococcus macrosporus DSM 14697 (Prokaryotes > Bacteria > Myxococcota > Corallococcus)
The steps and any description are KEGG's general ones. This genome's genes are matched to them by orthology.
Class: Pathway map

## UDP-MurNAc biosynthesis, Fru-6P => UDP-MurNAc (module M00995, complete in this genome)
1) D-Fructose 6-phosphate => D-Glucosamine 6-phosphate. L-Glutamine + D-Fructose 6-phosphate <=> L-Glutamate + D-Glucosamine 6-phosphate (R00768, EC 2.6.1.16). Catalysed by glutamine---fructose-6-phosphate transaminase (isomerizing): MYMAC_001379.
2) D-Glucosamine 6-phosphate => alpha-D-Glucosamine 1-phosphate. alpha-D-Glucosamine 1-phosphate <=> D-Glucosamine 6-phosphate (R02060, EC 5.4.2.10). Catalysed by phosphoglucosamine mutase: MYMAC_004274.
3) alpha-D-Glucosamine 1-phosphate => N-Acetyl-alpha-D-glucosamine 1-phosphate. Acetyl-CoA + alpha-D-Glucosamine 1-phosphate <=> CoA + N-Acetyl-alpha-D-glucosamine 1-phosphate (R05332, EC 2.3.1.157). Catalysed by bifunctional UDP-N-acetylglucosamine pyrophosphorylase / glucosamine-1-phosphate N-acetyltransferase: MYMAC_001378.
4) N-Acetyl-alpha-D-glucosamine 1-phosphate => UDP-N-acetyl-alpha-D-glucosamine. UTP + N-Acetyl-alpha-D-glucosamine 1-phosphate <=> Diphosphate + UDP-N-acetyl-alpha-D-glucosamine (R00416, EC 2.7.7.23). Catalysed by bifunctional UDP-N-acetylglucosamine pyrophosphorylase / glucosamine-1-phosphate N-acetyltransferase: MYMAC_001378.
5) UDP-N-acetyl-alpha-D-glucosamine => UDP-N-acetyl-3-(1-carboxyvinyl)-D-glucosamine. Phosphoenolpyruvate + UDP-N-acetyl-alpha-D-glucosamine <=> UDP-N-acetyl-3-(1-carboxyvinyl)-D-glucosamine + Orthophosphate (R00660, EC 2.5.1.7). Catalysed by UDP-N-acetylglucosamine 1-carboxyvinyltransferase: MYMAC_004801.
6) UDP-N-acetyl-3-(1-carboxyvinyl)-D-glucosamine => UDP-N-acetylmuramate. UDP-N-acetylmuramate + NAD+ <=> UDP-N-acetyl-3-(1-carboxyvinyl)-D-glucosamine + NADH + H+ (R03191, EC 1.3.1.98). Catalysed by UDP-N-acetylmuramate dehydrogenase: MYMAC_005397. Alternatively: UDP-N-acetylmuramate + NADP+ <=> UDP-N-acetyl-3-(1-carboxyvinyl)-D-glucosamine + NADPH + H+ (R03192, EC 1.3.1.98). Catalysed by UDP-N-acetylmuramate dehydrogenase: MYMAC_005397.

## GDP-D-Rha4N biosynthesis, Fru-6P => GDP-D-Rha4N (module M01006, complete in this genome)
1) D-Fructose 6-phosphate <=> D-Mannose 6-phosphate. D-Mannose 6-phosphate <=> D-Fructose 6-phosphate (R00772, EC 5.3.1.8). Catalysed by mannose-6-phosphate isomerase: MYMAC_003445.
2) D-Mannose 6-phosphate <=> D-Mannose 1-phosphate (R01818, EC 5.4.2.8). Catalysed by phosphomannomutase: MYMAC_005510; phosphomannomutase / phosphoglucomutase: MYMAC_006206.
3) D-Mannose 1-phosphate => GDP-mannose. GTP + D-Mannose 1-phosphate <=> Diphosphate + GDP-mannose (R00885, EC 2.7.7.13). Catalysed by mannose-1-phosphate guanylyltransferase: MYMAC_002097; mannose-1-phosphate guanylyltransferase: MYMAC_006208.
4) GDP-mannose => GDP-4-dehydro-6-deoxy-D-mannose. GDP-mannose <=> GDP-4-dehydro-6-deoxy-D-mannose + H2O (R00888, EC 4.2.1.47). Catalysed by GDPmannose 4,6-dehydratase: MYMAC_005187.
5) GDP-4-dehydro-6-deoxy-D-mannose => GDP-4-amino-4,6-dideoxy-alpha-D-mannose. GDP-4-amino-4,6-dideoxy-alpha-D-mannose + 2-Oxoglutarate <=> GDP-4-dehydro-6-deoxy-D-mannose + L-Glutamate (R10460, EC 2.6.1.102). Catalysed by perosamine synthetase: MYMAC_003188.

## CMP-KDO biosynthesis, ribulose-5P => CMP-KDO (module M00063, complete in this genome)
1) D-Ribulose 5-phosphate => D-Arabinose 5-phosphate. D-Arabinose 5-phosphate <=> D-Ribulose 5-phosphate (R01530, EC 5.3.1.13). Catalysed by arabinose-5-phosphate isomerase: MYMAC_005710.
2) D-Arabinose 5-phosphate => 3-Deoxy-D-manno-octulosonate 8-phosphate. 3-Deoxy-D-manno-octulosonate 8-phosphate + Orthophosphate <=> Phosphoenolpyruvate + D-Arabinose 5-phosphate + H2O (R03254, EC 2.5.1.55). Catalysed by 2-dehydro-3-deoxyphosphooctonate aldolase (KDO 8-P synthase): MYMAC_001126.
3) 3-Deoxy-D-manno-octulosonate 8-phosphate => 3-Deoxy-D-manno-octulosonate. 3-Deoxy-D-manno-octulosonate 8-phosphate + H2O <=> 3-Deoxy-D-manno-octulosonate + Orthophosphate (R03350, EC 3.1.3.45). Catalysed by 3-deoxy-D-manno-octulosonate 8-phosphate phosphatase (KDO 8-P phosphatase): MYMAC_001125.
4) 3-Deoxy-D-manno-octulosonate => CMP-3-deoxy-D-manno-octulosonate. CTP + 3-Deoxy-D-manno-octulosonate <=> Diphosphate + CMP-3-deoxy-D-manno-octulosonate (R03351, EC 2.7.7.38). Catalysed by 3-deoxy-manno-octulosonate cytidylyltransferase (CMP-KDO synthetase): MYMAC_001132.

## dTDP-L-Rha biosynthesis, Glc-1P => dTDP-L-Rha (module M00793, complete in this genome)
1) D-Glucose 1-phosphate => dTDP-glucose. dTTP + D-Glucose 1-phosphate <=> Diphosphate + dTDP-glucose (R02328, EC 2.7.7.24). Catalysed by glucose-1-phosphate thymidylyltransferase: MYMAC_004499.
2) dTDP-glucose => dTDP-4-oxo-6-deoxy-D-glucose. dTDP-glucose <=> dTDP-4-oxo-6-deoxy-D-glucose + H2O (R06513, EC 4.2.1.46). Catalysed by dTDP-glucose 4,6-dehydratase: MYMAC_003448, MYMAC_004501.
3) dTDP-4-oxo-6-deoxy-D-glucose <=> dTDP-4-dehydro-beta-L-rhamnose (R06514, EC 5.1.3.13). Catalysed by dTDP-4-dehydrorhamnose 3,5-epimerase: MYMAC_004498.
4) dTDP-4-dehydro-beta-L-rhamnose => dTDP-L-rhamnose. dTDP-L-rhamnose + NADP+ <=> dTDP-4-dehydro-beta-L-rhamnose + NADPH + H+ (R02777, EC 1.1.1.133). Catalysed by dTDP-4-dehydrorhamnose reductase: MYMAC_004500.

## UDP-Glc biosynthesis, Glc => UDP-Glc (module M00549, complete in this genome)
1) alpha-D-Glucose => alpha-D-Glucose 6-phosphate. ATP + alpha-D-Glucose <=> ADP + alpha-D-Glucose 6-phosphate (R01786, EC 2.7.1.2). Catalysed by glucokinase: MYMAC_001062, MYMAC_006204.
2) alpha-D-Glucose 6-phosphate => D-Glucose 1-phosphate. D-Glucose 1-phosphate <=> alpha-D-Glucose 6-phosphate (R00959, EC 5.4.2.2). Catalysed by phosphoglucomutase: MYMAC_004781; phosphomannomutase / phosphoglucomutase: MYMAC_006206.
3) D-Glucose 1-phosphate => UDP-glucose. UTP + D-Glucose 1-phosphate <=> Diphosphate + UDP-glucose (R00289, EC 2.7.7.9). Catalysed by UTP--glucose-1-phosphate uridylyltransferase: MYMAC_001427.

## GDP-D-Rha biosynthesis, GDP-Man => GDP-D-Rha (module M01018, complete in this genome)
1) GDP-mannose => GDP-4-dehydro-6-deoxy-D-mannose. Reaction R00888 (MYMAC_005187), as in step 4 of module M01006.
2) GDP-4-dehydro-6-deoxy-D-mannose => GDP-6-deoxy-D-mannose. GDP-6-deoxy-D-mannose + NAD+ <=> GDP-4-dehydro-6-deoxy-D-mannose + NADH + H+ (R03397, EC 1.1.1.281). Catalysed by GDP-4-dehydro-6-deoxy-D-mannose reductase: MYMAC_005188. Alternatively: GDP-6-deoxy-D-mannose + NADP+ <=> GDP-4-dehydro-6-deoxy-D-mannose + NADPH + H+ (R03399, EC 1.1.1.281). Catalysed by GDP-4-dehydro-6-deoxy-D-mannose reductase: MYMAC_005188.

## UDP-GlcA/GalA biosynthesis, UDP-Glc => UDP-GlcA => UDP-GalA (module M00999, complete in this genome)
1) UDP-glucose => UDP-glucuronate. UDP-glucose + H2O + 2 NAD+ <=> UDP-glucuronate + 2 NADH + 2 H+ (R00286, EC 1.1.1.22). Catalysed by UDPglucose 6-dehydrogenase: MYMAC_001081, MYMAC_001767.
2) UDP-glucuronate <=> UDP-D-galacturonate (R01385, EC 5.1.3.6). Catalysed by UDP-glucuronate 4-epimerase: MYMAC_003905.

## Further reactions
- D-glycero-beta-D-manno-Heptose 7-phosphate => D-glycero-beta-D-manno-Heptose 1,7-bisphosphate. ATP + D-glycero-beta-D-manno-Heptose 7-phosphate <=> ADP + D-glycero-beta-D-manno-Heptose 1,7-bisphosphate (R05646, EC 2.7.1.167). Catalysed by D-glycero-beta-D-manno-heptose-7-phosphate kinase: MYMAC_004604.
- D-glycero-beta-D-manno-Heptose 1-phosphate => ADP-D-glycero-beta-D-manno-heptose. ATP + D-glycero-beta-D-manno-Heptose 1-phosphate <=> Diphosphate + ADP-D-glycero-beta-D-manno-heptose (R05644, EC 2.7.7.70). Catalysed by D-glycero-beta-D-manno-heptose 1-phosphate adenylyltransferase: MYMAC_004603.
- CDP-3,6-dideoxy-D-glucose <=> CDP-3,6-dideoxy-D-mannose (R04266, EC 5.1.3.10). Catalysed by CDP-paratose 2-epimerase: MYMAC_001762.
- UDP-N-acetyl-alpha-D-glucosamine => UDP-N-acetyl-2-amino-2-deoxy-D-glucuronate. UDP-N-acetyl-alpha-D-glucosamine + 2 NAD+ + H2O <=> UDP-N-acetyl-2-amino-2-deoxy-D-glucuronate + 2 NADH + 2 H+ (R00421, EC 1.1.1.136). Catalysed by UDP-N-acetyl-D-glucosamine dehydrogenase: MYMAC_002652.
- N-Acetylmuramate => N-Acetylmuramic acid alpha-1-phosphate. N-Acetylmuramate + ATP <=> N-Acetylmuramic acid alpha-1-phosphate + ADP (R11024, EC 2.7.1.221). Catalysed by N-acetylmuramate 1-kinase: MYMAC_002096.
- UDP-N-acetyl-alpha-D-glucosamine <=> UDP-N-acetyl-D-mannosamine (R00420, EC 5.1.3.14). Catalysed by UDP-N-acetylglucosamine 2-epimerase (non-hydrolysing): MYMAC_001133.
- UDP-glucose <=> UDP-alpha-D-galactose (R00291, EC 5.1.3.2). Catalysed by UDP-glucose 4-epimerase: MYMAC_001717, MYMAC_002002, MYMAC_003449, MYMAC_003937.
- D-Glucose 1-phosphate => ADP-glucose. ATP + D-Glucose 1-phosphate <=> Diphosphate + ADP-glucose (R00948, EC 2.7.7.27). Catalysed by glucose-1-phosphate adenylyltransferase: MYMAC_001640.
- dTDP-6-deoxy-beta-L-talose <=> dTDP-L-rhamnose (R10279, EC 5.1.3.25). Catalysed by dTDP-L-rhamnose 4-epimerase: MYMAC_001761.
- alpha-D-Glucose 6-phosphate <=> D-Fructose 6-phosphate (R13199, EC 5.3.1.9). Catalysed by glucose-6-phosphate isomerase: MYMAC_006599.
- N-Acetyl-D-glucosamine => N-Acetyl-alpha-D-glucosamine 1-phosphate. N-Acetyl-D-glucosamine + ATP <=> N-Acetyl-alpha-D-glucosamine 1-phosphate + ADP (R08968, EC 2.7.1.162, 2.7.1.-). Catalysed by N-acetylmuramate 1-kinase: MYMAC_002096.
- D-Fructose => D-Fructose 6-phosphate. ATP + D-Fructose <=> ADP + D-Fructose 6-phosphate (R00760, EC 2.7.1.4). Catalysed by fructokinase: MYMAC_003035.

## Modules complete in this genome
- CMP-KDO biosynthesis, ribulose-5P => CMP-KDO (M00063)
- UDP-Glc biosynthesis, Glc => UDP-Glc (M00549)
- dTDP-L-Rha biosynthesis, Glc-1P => dTDP-L-Rha (M00793)
- UDP-GlcNAc biosynthesis, prokaryotes, Fru-6P => UDP-GlcNAc (M00909)
- UDP-MurNAc biosynthesis, Fru-6P => UDP-MurNAc (M00995)
- UDP-GlcA/GalA biosynthesis, UDP-Glc => UDP-GlcA => UDP-GalA (M00999)
- GDP-D-Rha4N biosynthesis, Fru-6P => GDP-D-Rha4N (M01006)
- GDP-Man biosynthesis, Fru-6P => GDP-Man (M01000)
- GDP-D-Rha biosynthesis, GDP-Man => GDP-D-Rha (M01018)
